1-acyl-sn-glycerol-3-phosphate acyltransferase epsilon (gene AGPAT5, UniProt Q9NUQ2, HMDBP03003, locus 8p23.1); also called 1-AGP acyltransferase 5, 1-AGPAT 5, 1-acylglycerol-3-phosphate O-acyltransferase 5, LPAAT-epsilon, Lysophosphatidic acid acyltransferase epsilon (part 49 of 90)

Organism: Homo sapiens

Pathways:
Cardiolipin Biosynthesis CL(i-12:0/i-20:0/a-21:0/i-16:0) (SMP53728); Cardiolipin Biosynthesis CL(i-12:0/i-20:0/a-21:0/i-17:0) (SMP53729); Cardiolipin Biosynthesis CL(i-12:0/i-20:0/a-21:0/i-18:0) (SMP53730); Cardiolipin Biosynthesis CL(i-12:0/i-20:0/a-21:0/i-19:0) (SMP53731); Cardiolipin Biosynthesis CL(i-12:0/i-20:0/a-21:0/i-20:0) (SMP53732); Cardiolipin Biosynthesis CL(i-12:0/i-20:0/a-21:0/i-21:0) (SMP53733); Cardiolipin Biosynthesis CL(i-12:0/i-20:0/a-21:0/i-22:0) (SMP53734); Cardiolipin Biosynthesis CL(i-12:0/i-20:0/a-21:0/i-24:0) (SMP53735); Cardiolipin Biosynthesis CL(i-12:0/i-20:0/a-25:0/18:2(9Z,11Z)) (SMP53736); Cardiolipin Biosynthesis CL(i-12:0/i-20:0/a-25:0/a-13:0) (SMP53737); Cardiolipin Biosynthesis CL(i-12:0/i-20:0/a-25:0/a-15:0) (SMP53738); Cardiolipin Biosynthesis CL(i-12:0/i-20:0/a-25:0/a-17:0) (SMP53739); Cardiolipin Biosynthesis CL(i-12:0/i-20:0/a-25:0/a-21:0) (SMP53740); Cardiolipin Biosynthesis CL(i-12:0/i-20:0/a-25:0/a-25:0) (SMP53741); Cardiolipin Biosynthesis CL(i-12:0/i-20:0/a-25:0/i-12:0) (SMP53742); Cardiolipin Biosynthesis CL(i-12:0/i-20:0/a-25:0/i-13:0) (SMP53743); Cardiolipin Biosynthesis CL(i-12:0/i-20:0/a-25:0/i-14:0) (SMP53744); Cardiolipin Biosynthesis CL(i-12:0/i-20:0/a-25:0/i-15:0) (SMP53745); Cardiolipin Biosynthesis CL(i-12:0/i-20:0/a-25:0/i-16:0) (SMP53746); Cardiolipin Biosynthesis CL(i-12:0/i-20:0/a-25:0/i-17:0) (SMP53747); Cardiolipin Biosynthesis CL(i-12:0/i-20:0/a-25:0/i-18:0) (SMP53748); Cardiolipin Biosynthesis CL(i-12:0/i-20:0/a-25:0/i-19:0) (SMP53749); Cardiolipin Biosynthesis CL(i-12:0/i-20:0/a-25:0/i-20:0) (SMP53750); Cardiolipin Biosynthesis CL(i-12:0/i-20:0/a-25:0/i-21:0) (SMP53751); Cardiolipin Biosynthesis CL(i-12:0/i-20:0/a-25:0/i-22:0) (SMP53752); Cardiolipin Biosynthesis CL(i-12:0/i-20:0/a-25:0/i-24:0) (SMP53753); Cardiolipin Biosynthesis CL(i-12:0/i-20:0/i-12:0/18:2(9Z,11Z)) (SMP53754); Cardiolipin Biosynthesis CL(i-12:0/i-20:0/i-12:0/a-13:0) (SMP53755); Cardiolipin Biosynthesis CL(i-12:0/i-20:0/i-12:0/a-15:0) (SMP53756); Cardiolipin Biosynthesis CL(i-12:0/i-20:0/i-12:0/a-17:0) (SMP53757); Cardiolipin Biosynthesis CL(i-12:0/i-20:0/i-12:0/a-21:0) (SMP53758); Cardiolipin Biosynthesis CL(i-12:0/i-20:0/i-12:0/a-25:0) (SMP53759); Cardiolipin Biosynthesis CL(i-12:0/i-20:0/i-12:0/i-12:0) (SMP53760); Cardiolipin Biosynthesis CL(i-12:0/i-20:0/i-12:0/i-13:0) (SMP53761); Cardiolipin Biosynthesis CL(i-12:0/i-20:0/i-12:0/i-14:0) (SMP53762); Cardiolipin Biosynthesis CL(i-12:0/i-20:0/i-12:0/i-15:0) (SMP53763); Cardiolipin Biosynthesis CL(i-12:0/i-20:0/i-12:0/i-16:0) (SMP53764); Cardiolipin Biosynthesis CL(i-12:0/i-20:0/i-12:0/i-17:0) (SMP53765); Cardiolipin Biosynthesis CL(i-12:0/i-20:0/i-12:0/i-18:0) (SMP53766); Cardiolipin Biosynthesis CL(i-12:0/i-20:0/i-12:0/i-19:0) (SMP53767); Cardiolipin Biosynthesis CL(i-12:0/i-20:0/i-12:0/i-20:0) (SMP53768); Cardiolipin Biosynthesis CL(i-12:0/i-20:0/i-12:0/i-21:0) (SMP53769); Cardiolipin Biosynthesis CL(i-12:0/i-20:0/i-12:0/i-22:0) (SMP53770); Cardiolipin Biosynthesis CL(i-12:0/i-20:0/i-12:0/i-24:0) (SMP53771); Cardiolipin Biosynthesis CL(i-12:0/i-20:0/i-13:0/18:2(9Z,11Z)) (SMP53772); Cardiolipin Biosynthesis CL(i-12:0/i-20:0/i-13:0/a-13:0) (SMP53773); Cardiolipin Biosynthesis CL(i-12:0/i-20:0/i-13:0/a-15:0) (SMP53774); Cardiolipin Biosynthesis CL(i-12:0/i-20:0/i-13:0/a-17:0) (SMP53775); Cardiolipin Biosynthesis CL(i-12:0/i-20:0/i-13:0/a-21:0) (SMP53776); Cardiolipin Biosynthesis CL(i-12:0/i-20:0/i-13:0/a-25:0) (SMP53777); Cardiolipin Biosynthesis CL(i-12:0/i-20:0/i-13:0/i-12:0) (SMP53778); Cardiolipin Biosynthesis CL(i-12:0/i-20:0/i-13:0/i-13:0) (SMP53779); Cardiolipin Biosynthesis CL(i-12:0/i-20:0/i-13:0/i-14:0) (SMP53780); Cardiolipin Biosynthesis CL(i-12:0/i-20:0/i-13:0/i-15:0) (SMP53781); Cardiolipin Biosynthesis CL(i-12:0/i-20:0/i-13:0/i-16:0) (SMP53782); Cardiolipin Biosynthesis CL(i-12:0/i-20:0/i-13:0/i-17:0) (SMP53783); Cardiolipin Biosynthesis CL(i-12:0/i-20:0/i-13:0/i-18:0) (SMP53784); Cardiolipin Biosynthesis CL(i-12:0/i-20:0/i-13:0/i-19:0) (SMP53785); Cardiolipin Biosynthesis CL(i-12:0/i-20:0/i-13:0/i-20:0) (SMP53786); Cardiolipin Biosynthesis CL(i-12:0/i-20:0/i-13:0/i-21:0) (SMP53787); Cardiolipin Biosynthesis CL(i-12:0/i-20:0/i-13:0/i-22:0) (SMP53788); Cardiolipin Biosynthesis CL(i-12:0/i-20:0/i-13:0/i-24:0) (SMP53789); Cardiolipin Biosynthesis CL(i-12:0/i-20:0/i-14:0/18:2(9Z,11Z)) (SMP53790); Cardiolipin Biosynthesis CL(i-12:0/i-20:0/i-14:0/a-13:0) (SMP53791); Cardiolipin Biosynthesis CL(i-12:0/i-20:0/i-14:0/a-15:0) (SMP53792); Cardiolipin Biosynthesis CL(i-12:0/i-20:0/i-14:0/a-17:0) (SMP53793); Cardiolipin Biosynthesis CL(i-12:0/i-20:0/i-14:0/a-21:0) (SMP53794); Cardiolipin Biosynthesis CL(i-12:0/i-20:0/i-14:0/a-25:0) (SMP53795); Cardiolipin Biosynthesis CL(i-12:0/i-20:0/i-14:0/i-12:0) (SMP53796); Cardiolipin Biosynthesis CL(i-12:0/i-20:0/i-14:0/i-13:0) (SMP53797); Cardiolipin Biosynthesis CL(i-12:0/i-20:0/i-14:0/i-14:0) (SMP53798); Cardiolipin Biosynthesis CL(i-12:0/i-20:0/i-14:0/i-15:0) (SMP53799); Cardiolipin Biosynthesis CL(i-12:0/i-20:0/i-14:0/i-16:0) (SMP53800); Cardiolipin Biosynthesis CL(i-12:0/i-20:0/i-14:0/i-17:0) (SMP53801); Cardiolipin Biosynthesis CL(i-12:0/i-20:0/i-14:0/i-18:0) (SMP53802); Cardiolipin Biosynthesis CL(i-12:0/i-20:0/i-14:0/i-19:0) (SMP53803); Cardiolipin Biosynthesis CL(i-12:0/i-20:0/i-14:0/i-20:0) (SMP53804); Cardiolipin Biosynthesis CL(i-12:0/i-20:0/i-14:0/i-21:0) (SMP53805); Cardiolipin Biosynthesis CL(i-12:0/i-20:0/i-14:0/i-22:0) (SMP53806); Cardiolipin Biosynthesis CL(i-12:0/i-20:0/i-14:0/i-24:0) (SMP53807); Cardiolipin Biosynthesis CL(i-12:0/i-20:0/i-15:0/18:2(9Z,11Z)) (SMP53808); Cardiolipin Biosynthesis CL(i-12:0/i-20:0/i-15:0/a-13:0) (SMP53809); Cardiolipin Biosynthesis CL(i-12:0/i-20:0/i-15:0/a-15:0) (SMP53810); Cardiolipin Biosynthesis CL(i-12:0/i-20:0/i-15:0/a-17:0) (SMP53811); Cardiolipin Biosynthesis CL(i-12:0/i-20:0/i-15:0/a-21:0) (SMP53812); Cardiolipin Biosynthesis CL(i-12:0/i-20:0/i-15:0/a-25:0) (SMP53813); Cardiolipin Biosynthesis CL(i-12:0/i-20:0/i-15:0/i-12:0) (SMP53814); Cardiolipin Biosynthesis CL(i-12:0/i-20:0/i-15:0/i-13:0) (SMP53815); Cardiolipin Biosynthesis CL(i-12:0/i-20:0/i-15:0/i-14:0) (SMP53816); Cardiolipin Biosynthesis CL(i-12:0/i-20:0/i-15:0/i-15:0) (SMP53817); Cardiolipin Biosynthesis CL(i-12:0/i-20:0/i-15:0/i-16:0) (SMP53818); Cardiolipin Biosynthesis CL(i-12:0/i-20:0/i-15:0/i-17:0) (SMP53819); Cardiolipin Biosynthesis CL(i-12:0/i-20:0/i-15:0/i-18:0) (SMP53820); Cardiolipin Biosynthesis CL(i-12:0/i-20:0/i-15:0/i-19:0) (SMP53821); Cardiolipin Biosynthesis CL(i-12:0/i-20:0/i-15:0/i-20:0) (SMP53822); Cardiolipin Biosynthesis CL(i-12:0/i-20:0/i-15:0/i-21:0) (SMP53823); Cardiolipin Biosynthesis CL(i-12:0/i-20:0/i-15:0/i-22:0) (SMP53824); Cardiolipin Biosynthesis CL(i-12:0/i-20:0/i-15:0/i-24:0) (SMP53825); Cardiolipin Biosynthesis CL(i-12:0/i-20:0/i-16:0/18:2(9Z,11Z)) (SMP53826); Cardiolipin Biosynthesis CL(i-12:0/i-20:0/i-16:0/a-13:0) (SMP53827); Cardiolipin Biosynthesis CL(i-12:0/i-20:0/i-16:0/a-15:0) (SMP53828); Cardiolipin Biosynthesis CL(i-12:0/i-20:0/i-16:0/a-17:0) (SMP53829); Cardiolipin Biosynthesis CL(i-12:0/i-20:0/i-16:0/a-21:0) (SMP53830); Cardiolipin Biosynthesis CL(i-12:0/i-20:0/i-16:0/a-25:0) (SMP53831); Cardiolipin Biosynthesis CL(i-12:0/i-20:0/i-16:0/i-12:0) (SMP53832); Cardiolipin Biosynthesis CL(i-12:0/i-20:0/i-16:0/i-13:0) (SMP53833); Cardiolipin Biosynthesis CL(i-12:0/i-20:0/i-16:0/i-14:0) (SMP53834); Cardiolipin Biosynthesis CL(i-12:0/i-20:0/i-16:0/i-15:0) (SMP53835); Cardiolipin Biosynthesis CL(i-12:0/i-20:0/i-16:0/i-16:0) (SMP53836); Cardiolipin Biosynthesis CL(i-12:0/i-20:0/i-16:0/i-17:0) (SMP53837); Cardiolipin Biosynthesis CL(i-12:0/i-20:0/i-16:0/i-18:0) (SMP53838); Cardiolipin Biosynthesis CL(i-12:0/i-20:0/i-16:0/i-19:0) (SMP53839); Cardiolipin Biosynthesis CL(i-12:0/i-20:0/i-16:0/i-20:0) (SMP53840); Cardiolipin Biosynthesis CL(i-12:0/i-20:0/i-16:0/i-21:0) (SMP53841); Cardiolipin Biosynthesis CL(i-12:0/i-20:0/i-16:0/i-22:0) (SMP53842); Cardiolipin Biosynthesis CL(i-12:0/i-20:0/i-16:0/i-24:0) (SMP53843); Cardiolipin Biosynthesis CL(i-12:0/i-20:0/i-17:0/18:2(9Z,11Z)) (SMP53844); Cardiolipin Biosynthesis CL(i-12:0/i-20:0/i-17:0/a-13:0) (SMP53845); Cardiolipin Biosynthesis CL(i-12:0/i-20:0/i-17:0/a-15:0) (SMP53846); Cardiolipin Biosynthesis CL(i-12:0/i-20:0/i-17:0/a-17:0) (SMP53847); Cardiolipin Biosynthesis CL(i-12:0/i-20:0/i-17:0/a-21:0) (SMP53848); Cardiolipin Biosynthesis CL(i-12:0/i-20:0/i-17:0/a-25:0) (SMP53849); Cardiolipin Biosynthesis CL(i-12:0/i-20:0/i-17:0/i-12:0) (SMP53850); Cardiolipin Biosynthesis CL(i-12:0/i-20:0/i-17:0/i-13:0) (SMP53851); Cardiolipin Biosynthesis CL(i-12:0/i-20:0/i-17:0/i-14:0) (SMP53852); Cardiolipin Biosynthesis CL(i-12:0/i-20:0/i-17:0/i-15:0) (SMP53853); Cardiolipin Biosynthesis CL(i-12:0/i-20:0/i-17:0/i-16:0) (SMP53854); Cardiolipin Biosynthesis CL(i-12:0/i-20:0/i-17:0/i-17:0) (SMP53855); Cardiolipin Biosynthesis CL(i-12:0/i-20:0/i-17:0/i-18:0) (SMP53856); Cardiolipin Biosynthesis CL(i-12:0/i-20:0/i-17:0/i-19:0) (SMP53857); Cardiolipin Biosynthesis CL(i-12:0/i-20:0/i-17:0/i-20:0) (SMP53858); Cardiolipin Biosynthesis CL(i-12:0/i-20:0/i-17:0/i-21:0) (SMP53859); Cardiolipin Biosynthesis CL(i-12:0/i-20:0/i-17:0/i-22:0) (SMP53860); Cardiolipin Biosynthesis CL(i-12:0/i-20:0/i-17:0/i-24:0) (SMP53861); Cardiolipin Biosynthesis CL(i-12:0/i-20:0/i-18:0/18:2(9Z,11Z)) (SMP53862); Cardiolipin Biosynthesis CL(i-12:0/i-20:0/i-18:0/a-13:0) (SMP53863); Cardiolipin Biosynthesis CL(i-12:0/i-20:0/i-18:0/a-15:0) (SMP53864); Cardiolipin Biosynthesis CL(i-12:0/i-20:0/i-18:0/a-17:0) (SMP53865); Cardiolipin Biosynthesis CL(i-12:0/i-20:0/i-18:0/a-21:0) (SMP53866); Cardiolipin Biosynthesis CL(i-12:0/i-20:0/i-18:0/a-25:0) (SMP53867); Cardiolipin Biosynthesis CL(i-12:0/i-20:0/i-18:0/i-12:0) (SMP53868); Cardiolipin Biosynthesis CL(i-12:0/i-20:0/i-18:0/i-13:0) (SMP53869); Cardiolipin Biosynthesis CL(i-12:0/i-20:0/i-18:0/i-14:0) (SMP53870); Cardiolipin Biosynthesis CL(i-12:0/i-20:0/i-18:0/i-15:0) (SMP53871); Cardiolipin Biosynthesis CL(i-12:0/i-20:0/i-18:0/i-16:0) (SMP53872); Cardiolipin Biosynthesis CL(i-12:0/i-20:0/i-18:0/i-17:0) (SMP53873); Cardiolipin Biosynthesis CL(i-12:0/i-20:0/i-18:0/i-18:0) (SMP53874); Cardiolipin Biosynthesis CL(i-12:0/i-20:0/i-18:0/i-19:0) (SMP53875); Cardiolipin Biosynthesis CL(i-12:0/i-20:0/i-18:0/i-20:0) (SMP53876); Cardiolipin Biosynthesis CL(i-12:0/i-20:0/i-18:0/i-21:0) (SMP53877); Cardiolipin Biosynthesis CL(i-12:0/i-20:0/i-18:0/i-22:0) (SMP53878); Cardiolipin Biosynthesis CL(i-12:0/i-20:0/i-18:0/i-24:0) (SMP53879); Cardiolipin Biosynthesis CL(i-12:0/i-20:0/i-19:0/18:2(9Z,11Z)) (SMP53880); Cardiolipin Biosynthesis CL(i-12:0/i-20:0/i-19:0/a-13:0) (SMP53881); Cardiolipin Biosynthesis CL(i-12:0/i-20:0/i-19:0/a-15:0) (SMP53882); Cardiolipin Biosynthesis CL(i-12:0/i-20:0/i-19:0/a-17:0) (SMP53883); Cardiolipin Biosynthesis CL(i-12:0/i-20:0/i-19:0/a-21:0) (SMP53884); Cardiolipin Biosynthesis CL(i-12:0/i-20:0/i-19:0/a-25:0) (SMP53885); Cardiolipin Biosynthesis CL(i-12:0/i-20:0/i-19:0/i-12:0) (SMP53886); Cardiolipin Biosynthesis CL(i-12:0/i-20:0/i-19:0/i-13:0) (SMP53887); Cardiolipin Biosynthesis CL(i-12:0/i-20:0/i-19:0/i-14:0) (SMP53888); Cardiolipin Biosynthesis CL(i-12:0/i-20:0/i-19:0/i-15:0) (SMP53889); Cardiolipin Biosynthesis CL(i-12:0/i-20:0/i-19:0/i-16:0) (SMP53890); Cardiolipin Biosynthesis CL(i-12:0/i-20:0/i-19:0/i-17:0) (SMP53891); Cardiolipin Biosynthesis CL(i-12:0/i-20:0/i-19:0/i-18:0) (SMP53892); Cardiolipin Biosynthesis CL(i-12:0/i-20:0/i-19:0/i-19:0) (SMP53893); Cardiolipin Biosynthesis CL(i-12:0/i-20:0/i-19:0/i-20:0) (SMP53894); Cardiolipin Biosynthesis CL(i-12:0/i-20:0/i-19:0/i-21:0) (SMP53895); Cardiolipin Biosynthesis CL(i-12:0/i-20:0/i-19:0/i-22:0) (SMP53897); Cardiolipin Biosynthesis CL(i-12:0/i-20:0/i-19:0/i-24:0) (SMP53898); Cardiolipin Biosynthesis CL(i-12:0/i-20:0/i-20:0/18:2(9Z,11Z)) (SMP53899); Cardiolipin Biosynthesis CL(i-12:0/i-20:0/i-20:0/a-13:0) (SMP53900); Cardiolipin Biosynthesis CL(i-12:0/i-20:0/i-20:0/a-15:0) (SMP53901); Cardiolipin Biosynthesis CL(i-12:0/i-20:0/i-20:0/a-17:0) (SMP53902); Cardiolipin Biosynthesis CL(i-12:0/i-20:0/i-20:0/a-21:0) (SMP53903); Cardiolipin Biosynthesis CL(i-12:0/i-20:0/i-20:0/a-25:0) (SMP53904); Cardiolipin Biosynthesis CL(i-12:0/i-20:0/i-20:0/i-12:0) (SMP53905); Cardiolipin Biosynthesis CL(i-12:0/i-20:0/i-20:0/i-13:0) (SMP53906); Cardiolipin Biosynthesis CL(i-12:0/i-20:0/i-20:0/i-14:0) (SMP53907); Cardiolipin Biosynthesis CL(i-12:0/i-20:0/i-20:0/i-15:0) (SMP53908); Cardiolipin Biosynthesis CL(i-12:0/i-20:0/i-20:0/i-16:0) (SMP53909); Cardiolipin Biosynthesis CL(i-12:0/i-20:0/i-20:0/i-17:0) (SMP53910); Cardiolipin Biosynthesis CL(i-12:0/i-20:0/i-20:0/i-18:0) (SMP53911); Cardiolipin Biosynthesis CL(i-12:0/i-20:0/i-20:0/i-19:0) (SMP53912); Cardiolipin Biosynthesis CL(i-12:0/i-20:0/i-20:0/i-20:0) (SMP53913); Cardiolipin Biosynthesis CL(i-12:0/i-20:0/i-20:0/i-21:0) (SMP53914); Cardiolipin Biosynthesis CL(i-12:0/i-20:0/i-20:0/i-22:0) (SMP53915); Cardiolipin Biosynthesis CL(i-12:0/i-20:0/i-20:0/i-24:0) (SMP53916); Cardiolipin Biosynthesis CL(i-12:0/i-20:0/i-21:0/18:2(9Z,11Z)) (SMP53917); Cardiolipin Biosynthesis CL(i-12:0/i-20:0/i-21:0/a-13:0) (SMP53918); Cardiolipin Biosynthesis CL(i-12:0/i-20:0/i-21:0/a-15:0) (SMP53919); Cardiolipin Biosynthesis CL(i-12:0/i-20:0/i-21:0/a-17:0) (SMP53920); Cardiolipin Biosynthesis CL(i-12:0/i-20:0/i-21:0/a-21:0) (SMP53921); Cardiolipin Biosynthesis CL(i-12:0/i-20:0/i-21:0/a-25:0) (SMP53922); Cardiolipin Biosynthesis CL(i-12:0/i-20:0/i-21:0/i-12:0) (SMP53923); Cardiolipin Biosynthesis CL(i-12:0/i-20:0/i-21:0/i-13:0) (SMP53924); Cardiolipin Biosynthesis CL(i-12:0/i-20:0/i-21:0/i-14:0) (SMP53925); Cardiolipin Biosynthesis CL(i-12:0/i-20:0/i-21:0/i-15:0) (SMP53926); Cardiolipin Biosynthesis CL(i-12:0/i-20:0/i-21:0/i-16:0) (SMP53927); Cardiolipin Biosynthesis CL(i-12:0/i-20:0/i-21:0/i-17:0) (SMP53928); Cardiolipin Biosynthesis CL(i-12:0/i-20:0/i-21:0/i-18:0) (SMP53929); Cardiolipin Biosynthesis CL(i-12:0/i-20:0/i-21:0/i-19:0) (SMP53930); Cardiolipin Biosynthesis CL(i-12:0/i-20:0/i-21:0/i-20:0) (SMP53931); Cardiolipin Biosynthesis CL(i-12:0/i-20:0/i-21:0/i-21:0) (SMP53932); Cardiolipin Biosynthesis CL(i-12:0/i-20:0/i-21:0/i-22:0) (SMP53933); Cardiolipin Biosynthesis CL(i-12:0/i-20:0/i-21:0/i-24:0) (SMP53934); Cardiolipin Biosynthesis CL(i-12:0/i-20:0/i-22:0/18:2(9Z,11Z)) (SMP53935); Cardiolipin Biosynthesis CL(i-12:0/i-20:0/i-22:0/a-13:0) (SMP53936); Cardiolipin Biosynthesis CL(i-12:0/i-20:0/i-22:0/a-15:0) (SMP53937); Cardiolipin Biosynthesis CL(i-12:0/i-20:0/i-22:0/a-17:0) (SMP53938); Cardiolipin Biosynthesis CL(i-12:0/i-20:0/i-22:0/a-21:0) (SMP53939); Cardiolipin Biosynthesis CL(i-12:0/i-20:0/i-22:0/a-25:0) (SMP53940); Cardiolipin Biosynthesis CL(i-12:0/i-20:0/i-22:0/i-12:0) (SMP53941); Cardiolipin Biosynthesis CL(i-12:0/i-20:0/i-22:0/i-13:0) (SMP53942); Cardiolipin Biosynthesis CL(i-12:0/i-20:0/i-22:0/i-14:0) (SMP53943); Cardiolipin Biosynthesis CL(i-12:0/i-20:0/i-22:0/i-15:0) (SMP53944); Cardiolipin Biosynthesis CL(i-12:0/i-20:0/i-22:0/i-16:0) (SMP53945); Cardiolipin Biosynthesis CL(i-12:0/i-20:0/i-22:0/i-17:0) (SMP53946); Cardiolipin Biosynthesis CL(i-12:0/i-20:0/i-22:0/i-18:0) (SMP53947); Cardiolipin Biosynthesis CL(i-12:0/i-20:0/i-22:0/i-19:0) (SMP53948); Cardiolipin Biosynthesis CL(i-12:0/i-20:0/i-22:0/i-20:0) (SMP53949); Cardiolipin Biosynthesis CL(i-12:0/i-20:0/i-22:0/i-21:0) (SMP53950); Cardiolipin Biosynthesis CL(i-12:0/i-20:0/i-22:0/i-22:0) (SMP53951); Cardiolipin Biosynthesis CL(i-12:0/i-20:0/i-22:0/i-24:0) (SMP53952); Cardiolipin Biosynthesis CL(i-12:0/i-20:0/i-24:0/18:2(9Z,11Z)) (SMP53953); Cardiolipin Biosynthesis CL(i-12:0/i-20:0/i-24:0/a-13:0) (SMP53954); Cardiolipin Biosynthesis CL(i-12:0/i-20:0/i-24:0/a-15:0) (SMP53955); Cardiolipin Biosynthesis CL(i-12:0/i-20:0/i-24:0/a-17:0) (SMP53956); Cardiolipin Biosynthesis CL(i-12:0/i-20:0/i-24:0/a-21:0) (SMP53957); Cardiolipin Biosynthesis CL(i-12:0/i-20:0/i-24:0/a-25:0) (SMP53958); Cardiolipin Biosynthesis CL(i-12:0/i-20:0/i-24:0/i-12:0) (SMP53959); Cardiolipin Biosynthesis CL(i-12:0/i-20:0/i-24:0/i-13:0) (SMP53960); Cardiolipin Biosynthesis CL(i-12:0/i-20:0/i-24:0/i-14:0) (SMP53961); Cardiolipin Biosynthesis CL(i-12:0/i-20:0/i-24:0/i-15:0) (SMP53962); Cardiolipin Biosynthesis CL(i-12:0/i-20:0/i-24:0/i-16:0) (SMP53963); Cardiolipin Biosynthesis CL(i-12:0/i-20:0/i-24:0/i-17:0) (SMP53964); Cardiolipin Biosynthesis CL(i-12:0/i-20:0/i-24:0/i-18:0) (SMP53965); Cardiolipin Biosynthesis CL(i-12:0/i-20:0/i-24:0/i-19:0) (SMP53966); Cardiolipin Biosynthesis CL(i-12:0/i-20:0/i-24:0/i-20:0) (SMP53967); Cardiolipin Biosynthesis CL(i-12:0/i-20:0/i-24:0/i-21:0) (SMP53968); Cardiolipin Biosynthesis CL(i-12:0/i-20:0/i-24:0/i-22:0) (SMP53969); Cardiolipin Biosynthesis CL(i-12:0/i-20:0/i-24:0/i-24:0) (SMP53970); Cardiolipin Biosynthesis CL(i-12:0/i-21:0/18:2(9Z,11Z)/18:2(9Z,11Z)) (SMP53971); Cardiolipin Biosynthesis CL(i-12:0/i-21:0/18:2(9Z,11Z)/a-13:0) (SMP53972); Cardiolipin Biosynthesis CL(i-12:0/i-21:0/18:2(9Z,11Z)/a-15:0) (SMP53973); Cardiolipin Biosynthesis CL(i-12:0/i-21:0/18:2(9Z,11Z)/a-17:0) (SMP53974); Cardiolipin Biosynthesis CL(i-12:0/i-21:0/18:2(9Z,11Z)/a-21:0) (SMP53975); Cardiolipin Biosynthesis CL(i-12:0/i-21:0/18:2(9Z,11Z)/a-25:0) (SMP53976); Cardiolipin Biosynthesis CL(i-12:0/i-21:0/18:2(9Z,11Z)/i-12:0) (SMP53977); Cardiolipin Biosynthesis CL(i-12:0/i-21:0/18:2(9Z,11Z)/i-13:0) (SMP53978); Cardiolipin Biosynthesis CL(i-12:0/i-21:0/18:2(9Z,11Z)/i-14:0) (SMP53979); Cardiolipin Biosynthesis CL(i-12:0/i-21:0/18:2(9Z,11Z)/i-15:0) (SMP53980); Cardiolipin Biosynthesis CL(i-12:0/i-21:0/18:2(9Z,11Z)/i-16:0) (SMP53981); Cardiolipin Biosynthesis CL(i-12:0/i-21:0/18:2(9Z,11Z)/i-17:0) (SMP53982); Cardiolipin Biosynthesis CL(i-12:0/i-21:0/18:2(9Z,11Z)/i-18:0) (SMP53983); Cardiolipin Biosynthesis CL(i-12:0/i-21:0/18:2(9Z,11Z)/i-19:0) (SMP53984); Cardiolipin Biosynthesis CL(i-12:0/i-21:0/18:2(9Z,11Z)/i-20:0) (SMP53985); Cardiolipin Biosynthesis CL(i-12:0/i-21:0/18:2(9Z,11Z)/i-21:0) (SMP53986); Cardiolipin Biosynthesis CL(i-12:0/i-21:0/18:2(9Z,11Z)/i-22:0) (SMP53987); Cardiolipin Biosynthesis CL(i-12:0/i-21:0/18:2(9Z,11Z)/i-24:0) (SMP53988); Cardiolipin Biosynthesis CL(i-12:0/i-21:0/a-13:0/18:2(9Z,11Z)) (SMP53989); Cardiolipin Biosynthesis CL(i-12:0/i-21:0/a-13:0/a-13:0) (SMP53990); Cardiolipin Biosynthesis CL(i-12:0/i-21:0/a-13:0/a-15:0) (SMP53991); Cardiolipin Biosynthesis CL(i-12:0/i-21:0/a-13:0/a-17:0) (SMP53992); Cardiolipin Biosynthesis CL(i-12:0/i-21:0/a-13:0/a-21:0) (SMP53993); Cardiolipin Biosynthesis CL(i-12:0/i-21:0/a-13:0/a-25:0) (SMP53994); Cardiolipin Biosynthesis CL(i-12:0/i-21:0/a-13:0/i-12:0) (SMP53995); Cardiolipin Biosynthesis CL(i-12:0/i-21:0/a-13:0/i-13:0) (SMP53996); Cardiolipin Biosynthesis CL(i-12:0/i-21:0/a-13:0/i-14:0) (SMP53997); Cardiolipin Biosynthesis CL(i-12:0/i-21:0/a-13:0/i-15:0) (SMP53998); Cardiolipin Biosynthesis CL(i-12:0/i-21:0/a-13:0/i-16:0) (SMP53999); Cardiolipin Biosynthesis CL(i-12:0/i-21:0/a-13:0/i-17:0) (SMP54000); Cardiolipin Biosynthesis CL(i-12:0/i-21:0/a-13:0/i-18:0) (SMP54001); Cardiolipin Biosynthesis CL(i-12:0/i-21:0/a-13:0/i-19:0) (SMP54002); Cardiolipin Biosynthesis CL(i-12:0/i-21:0/a-13:0/i-20:0) (SMP54003); Cardiolipin Biosynthesis CL(i-12:0/i-21:0/a-13:0/i-21:0) (SMP54004); Cardiolipin Biosynthesis CL(i-12:0/i-21:0/a-13:0/i-22:0) (SMP54005); Cardiolipin Biosynthesis CL(i-12:0/i-21:0/a-13:0/i-24:0) (SMP54006); Cardiolipin Biosynthesis CL(i-12:0/i-21:0/a-15:0/18:2(9Z,11Z)) (SMP54007); Cardiolipin Biosynthesis CL(i-12:0/i-21:0/a-15:0/a-13:0) (SMP54008); Cardiolipin Biosynthesis CL(i-12:0/i-21:0/a-15:0/a-15:0) (SMP54009); Cardiolipin Biosynthesis CL(i-12:0/i-21:0/a-15:0/a-17:0) (SMP54010); Cardiolipin Biosynthesis CL(i-12:0/i-21:0/a-15:0/a-21:0) (SMP54011); Cardiolipin Biosynthesis CL(i-12:0/i-21:0/a-15:0/a-25:0) (SMP54012); Cardiolipin Biosynthesis CL(i-12:0/i-21:0/a-15:0/i-12:0) (SMP54013); Cardiolipin Biosynthesis CL(i-12:0/i-21:0/a-15:0/i-13:0) (SMP54014); Cardiolipin Biosynthesis CL(i-12:0/i-21:0/a-15:0/i-14:0) (SMP54015); Cardiolipin Biosynthesis CL(i-12:0/i-21:0/a-15:0/i-15:0) (SMP54016); Cardiolipin Biosynthesis CL(i-12:0/i-21:0/a-15:0/i-16:0) (SMP54017); Cardiolipin Biosynthesis CL(i-12:0/i-21:0/a-15:0/i-17:0) (SMP54018); Cardiolipin Biosynthesis CL(i-12:0/i-21:0/a-15:0/i-18:0) (SMP54019); Cardiolipin Biosynthesis CL(i-12:0/i-21:0/a-15:0/i-19:0) (SMP54020); Cardiolipin Biosynthesis CL(i-12:0/i-21:0/a-15:0/i-20:0) (SMP54021); Cardiolipin Biosynthesis CL(i-12:0/i-21:0/a-15:0/i-21:0) (SMP54022); Cardiolipin Biosynthesis CL(i-12:0/i-21:0/a-15:0/i-22:0) (SMP54023); Cardiolipin Biosynthesis CL(i-12:0/i-21:0/a-15:0/i-24:0) (SMP54024); Cardiolipin Biosynthesis CL(i-12:0/i-21:0/a-17:0/18:2(9Z,11Z)) (SMP54025); Cardiolipin Biosynthesis CL(i-12:0/i-21:0/a-17:0/a-13:0) (SMP54026); Cardiolipin Biosynthesis CL(i-12:0/i-21:0/a-17:0/a-15:0) (SMP54027); Cardiolipin Biosynthesis CL(i-12:0/i-21:0/a-17:0/a-17:0) (SMP54028); Cardiolipin Biosynthesis CL(i-12:0/i-21:0/a-17:0/a-21:0) (SMP54029); Cardiolipin Biosynthesis CL(i-12:0/i-21:0/a-17:0/a-25:0) (SMP54030); Cardiolipin Biosynthesis CL(i-12:0/i-21:0/a-17:0/i-12:0) (SMP54031); Cardiolipin Biosynthesis CL(i-12:0/i-21:0/a-17:0/i-13:0) (SMP54032); Cardiolipin Biosynthesis CL(i-12:0/i-21:0/a-17:0/i-14:0) (SMP54033); Cardiolipin Biosynthesis CL(i-12:0/i-21:0/a-17:0/i-15:0) (SMP54034); Cardiolipin Biosynthesis CL(i-12:0/i-21:0/a-17:0/i-16:0) (SMP54035); Cardiolipin Biosynthesis CL(i-12:0/i-21:0/a-17:0/i-17:0) (SMP54036); Cardiolipin Biosynthesis CL(i-12:0/i-21:0/a-17:0/i-18:0) (SMP54037); Cardiolipin Biosynthesis CL(i-12:0/i-21:0/a-17:0/i-19:0) (SMP54038); Cardiolipin Biosynthesis CL(i-12:0/i-21:0/a-17:0/i-20:0) (SMP54039); Cardiolipin Biosynthesis CL(i-12:0/i-21:0/a-17:0/i-21:0) (SMP54040); Cardiolipin Biosynthesis CL(i-12:0/i-21:0/a-17:0/i-22:0) (SMP54041); Cardiolipin Biosynthesis CL(i-12:0/i-21:0/a-17:0/i-24:0) (SMP54042); Cardiolipin Biosynthesis CL(i-12:0/i-21:0/a-21:0/18:2(9Z,11Z)) (SMP54043); Cardiolipin Biosynthesis CL(i-12:0/i-21:0/a-21:0/a-13:0) (SMP54044); Cardiolipin Biosynthesis CL(i-12:0/i-21:0/a-21:0/a-15:0) (SMP54045); Cardiolipin Biosynthesis CL(i-12:0/i-21:0/a-21:0/a-17:0) (SMP54046); Cardiolipin Biosynthesis CL(i-12:0/i-21:0/a-21:0/a-21:0) (SMP54047); Cardiolipin Biosynthesis CL(i-12:0/i-21:0/a-21:0/a-25:0) (SMP54048)